bin78.mdl (vicru93/Community-scale-metabolic-modelling-in-AD): Lipopolysaccharide biosynthesis
Organism: an organism or community that the file does not name
17 reactions and 30 genes.
The model file names no subsystems; reactions are grouped by the subsystem or pathway that their identifiers have in BiGG, VMH, KEGG or MetaCyc, so a group may be only a fragment of its pathway.

1. ATP:D-glycero-beta-D-manno-heptose 1-phosphate adenylyltransferase, EC 2.7.7.70
   ATP + D-Glycero-D-manno-heptose1-phosphate -> PPi + ADP-D-glycero-D-manno-heptose  (cytosol)
   Genes: (bin78.fa_assembly.RAST.CDS.835 and bin78.fa_assembly.RAST.CDS.160) or (bin78.fa_assembly.RAST.CDS.835 and bin78.fa_assembly.RAST.CDS.160)

2. ADP-D-glycero-D-manno-heptose 6-epimerase, EC 5.1.3.20
   ADP-D-glycero-D-manno-heptose <-> ADP-L-glycero-D-manno-heptose  (cytosol)
   Genes: bin78.fa_assembly.RAST.CDS.976_mRNA and bin78.fa_assembly.RAST.CDS.976

3. D-glycero-beta-D-manno-heptose-7-phosphate aldose-ketose-isomerase, EC 5.3.1.28
   Sedoheptulose7-phosphate <-> D-Glycero-D-manno-heptose7-phosphate  (cytosol)
   Genes: bin78.fa_assembly.RAST.CDS.1479 and bin78.fa_assembly.RAST.CDS.1479_mRNA

4. ATP:D-glycero-beta-D-manno-heptose 7-phosphate 1-phosphotransferase, EC 2.7.1.167
   ATP + D-Glycero-D-manno-heptose7-phosphate -> ADP + H+ + D-Glycero-D-manno-heptose1-7-bisphosphate  (cytosol)
   Genes: (bin78.fa_assembly.RAST.CDS.835 and bin78.fa_assembly.RAST.CDS.160) or (bin78.fa_assembly.RAST.CDS.835 and bin78.fa_assembly.RAST.CDS.160)

5. (R)-3-Hydroxytetradecanoly-[acyl-carrier-protein]:UDP-N-acetyl-glucosamine 3-O-(3-hydroxytetradecanoyl)transferase, EC 2.3.1.129
   UDP-N-acetylglucosamine + H+ + HMA -> UDP-3-O-(beta-hydroxymyristoyl)-N-acetylglucosamine + ACP  (cytosol)
   Genes: bin78.fa_assembly.RAST.CDS.1678_mRNA and bin78.fa_assembly.RAST.CDS.877_mRNA and bin78.fa_assembly.RAST.CDS.1678 and bin78.fa_assembly.RAST.CDS.877 and bin78.fa_assembly.RAST.CDS.1844_mRNA and bin78.fa_assembly.RAST.CDS.1844

6. UDP-3-O-[(3R)-3-hydroxymyristoyl]-N-acetylglucosamine amidohydrolase, EC 3.5.1.108
   H2O + UDP-3-O-(beta-hydroxymyristoyl)-N-acetylglucosamine <-> Acetate + UDP-3-O-(beta-hydroxymyristoyl)-D-glucosamine  (cytosol)
   Genes: bin78.fa_assembly.RAST.CDS.698

7. (3R)-3-hydroxymyristoyl-[acyl-carrier protein]:UDP-3-O-[(3R)-3-hydroxymyristoyl]-alpha-D-glucosamine N-acetyltransferase, EC 2.3.1.191
   UDP-3-O-(beta-hydroxymyristoyl)-D-glucosamine + HMA -> UDP-2,3-bis(3-hydroxytetradecanoyl)glucosamine + ACP  (cytosol)
   Genes: bin78.fa_assembly.RAST.CDS.1555 and bin78.fa_assembly.RAST.CDS.239 and bin78.fa_assembly.RAST.CDS.1437 and bin78.fa_assembly.RAST.CDS.430

8. UDP-2,3-bis(3-hydroxytetradecanoyl)glucosamine:2,3-bis-(3-hydroxytetradecanoyl)-alpha-D-glucosaminyl-1-phosphate 2,3-bis(3-hydroxytetradecanoyl)-glucosaminyltransferase, EC 2.4.1.182
   UDP-2,3-bis(3-hydroxytetradecanoyl)glucosamine + Lipid X <-> UDP + Lipid A disaccharide  (cytosol)
   Genes: bin78.fa_assembly.RAST.CDS.571_mRNA and bin78.fa_assembly.RAST.CDS.571

9. ATP:2,3,2',3'-tetrakis(3-hydroxytetradecanoyl)-D-glucosaminyl-beta-D-1,6-glucosaminyl-alpha-phosphate 4-O'-phosphotransferase, EC 2.7.1.130
   ATP + Lipid A disaccharide -> ADP + H+ + Lipid IV(A)  (cytosol)
   Genes: bin78.fa_assembly.RAST.CDS.1423_mRNA and bin78.fa_assembly.RAST.CDS.1423

10. CMP-3-deoxy-D-manno-oct-2-ulosonate:lipid IVA 3-deoxy-D-manno-oct-2-ulosonate transferase, EC 2.4.99.12
   CMP-KDO + Lipid IV(A) <-> CMP + H+ + KDO-lipid IV(A)  (cytosol)
   Genes: bin78.fa_assembly.RAST.CDS.871

11. CMP-3-deoxy-D-manno-oct-2-ulosonate:(KDO)-lipid IVA 3-deoxy-D-manno-oct-2-ulosonate transferase, EC 2.4.99.13
   CMP-KDO + KDO-lipid IV(A) <-> CMP + H+ + kdo2-lipid iva  (cytosol)
   Genes: bin78.fa_assembly.RAST.CDS.871

12. Endotoxin Synthesis (lauroyl transferase), EC 2.3.1.-, 2.3.1.241
   kdo2-lipid iva + Dodecanoyl-ACP -> Lauroyl-KDO2-lipid IV(A) + ACP  (cytosol)
   Genes: (bin78.fa_assembly.RAST.CDS.980 and bin78.fa_assembly.RAST.CDS.980_mRNA) or bin78.fa_assembly.RAST.CDS.980

13. UDP-2,3-bis[(3R)-3-hydroxymyristoyl]-alpha-D-glucosamine 2,3-bis[(3R)-3-hydroxymyristoyl]-beta-D-glucosaminyl 1-phosphate phosphohydrolase, EC 3.6.1.54
   H2O + UDP-2,3-bis(3-hydroxytetradecanoyl)glucosamine -> 2 H+ + UMP + Lipid X  (cytosol)
   Genes: bin78.fa_assembly.RAST.CDS.902 and bin78.fa_assembly.RAST.CDS.902_mRNA

14. D-glycero-alpha-D-manno-heptose 7-phosphate aldose-ketose-isomerase, EC 5.3.1.28
   Sedoheptulose7-phosphate <-> (5R)-5-[(1R)-1-hydroxy-2-(phosphonatooxy)ethyl]-alpha-D-lyxopyranose  (cytosol)
   Genes: bin78.fa_assembly.RAST.CDS.1479 and bin78.fa_assembly.RAST.CDS.1479_mRNA

15. phosphoenolpyruvate:D-arabinose-5-phosphate C-(1-carboxyvinyl)transferase (phosphate-hydrolysing, 2-carboxy-2-oxoethyl-forming), EC 2.5.1.55, 4.1.2.16
   H2O + Phosphoenolpyruvate + D-Arabinose5-phosphate -> Phosphate + 3-Deoxy-D-manno-octulosonate8-phosphate  (cytosol)

16. 3-Deoxy-D-manno-octulosonate-8-phosphate 8-phosphohydrolase, EC 3.1.3.45
   H2O + 3-Deoxy-D-manno-octulosonate8-phosphate -> Phosphate + KDO  (cytosol)
   Genes: bin78.fa_assembly.RAST.CDS.960 and bin78.fa_assembly.RAST.CDS.960_mRNA

17. CTP:3-deoxy-D-manno-octulosonate cytidylyltransferase, EC 2.7.7.38
   CTP + KDO -> PPi + H+ + CMP-KDO  (cytosol)
   Genes: bin78.fa_assembly.RAST.CDS.1286_mRNA and bin78.fa_assembly.RAST.CDS.1286

Genes: bin78.fa_assembly.RAST.CDS.1423_mRNA, bin78.fa_assembly.RAST.CDS.1423, bin78.fa_assembly.RAST.CDS.835, bin78.fa_assembly.RAST.CDS.160, bin78.fa_assembly.RAST.CDS.960, bin78.fa_assembly.RAST.CDS.960_mRNA, bin78.fa_assembly.RAST.CDS.571_mRNA, bin78.fa_assembly.RAST.CDS.571, bin78.fa_assembly.RAST.CDS.1555, bin78.fa_assembly.RAST.CDS.239, bin78.fa_assembly.RAST.CDS.1437, bin78.fa_assembly.RAST.CDS.430, bin78.fa_assembly.RAST.CDS.1479, bin78.fa_assembly.RAST.CDS.1479_mRNA, bin78.fa_assembly.RAST.CDS.698, bin78.fa_assembly.RAST.CDS.1286_mRNA, bin78.fa_assembly.RAST.CDS.1286, bin78.fa_assembly.RAST.CDS.980, bin78.fa_assembly.RAST.CDS.980_mRNA, bin78.fa_assembly.RAST.CDS.871, bin78.fa_assembly.RAST.CDS.1678_mRNA, bin78.fa_assembly.RAST.CDS.877_mRNA, bin78.fa_assembly.RAST.CDS.1678, bin78.fa_assembly.RAST.CDS.877, bin78.fa_assembly.RAST.CDS.1844_mRNA, bin78.fa_assembly.RAST.CDS.1844, bin78.fa_assembly.RAST.CDS.902, bin78.fa_assembly.RAST.CDS.902_mRNA, bin78.fa_assembly.RAST.CDS.976_mRNA, bin78.fa_assembly.RAST.CDS.976